One subsystem of 1249655.3 (emmamglass/PATHGENN), a genome-scale metabolic model of Ehrlichia chaffeensis str. Saint Vincent: 9 reactions and 11 genes.
The model file names no subsystems; reactions are grouped by the subsystem or pathway that their identifiers have in BiGG, VMH, KEGG or MetaCyc, so a group may be only a fragment of its pathway.
Gene identifiers with a prefix, such as echj:ECHJAX_0362, appear to be sequence matches in KEGG and can belong to other species.

1. Cdp-Diacylglycerol:L-Serine 3-Phosphatidyltransferase, EC 2.7.8.8
   L-Serine + CDP-diacylglycerol <=> CMP + ps_BS + H+  (cytosol)
   Genes: echj:ECHJAX_0362

2. O-Phospho-L-homoserine phospho-lyase (adding water), EC 4.2.3.1, 4.2.99.2
   O-Phospho-L-homoserine + H2O => L-Threonine + Phosphate  (cytosol)
   Genes: cff:CFF8240_1082

3. 5,10-Methylenetetrahydrofolate:glycine hydroxymethyltransferase, EC 2.1.2.1
   L-Serine + Tetrahydrofolate <=> 5-10-Methylenetetrahydrofolate + H2O + Glycine  (cytosol)
   Genes: ech:ECH_0311

4. 5-aminolevulinate synthase, EC 2.3.1.37
   Glycine + H+ + Succinyl-CoA <=> CoA + CO2 + 5-Aminolevulinate  (cytosol)
   Genes: ech:ECH_0092

5. S-Aminomethyldihydrolipoylprotein:(6S)-Tetrahydrofolate Aminomethyltransferase (Ammonia-Forming), EC 2.1.2.10
   S-Aminomethyldihydrolipoylprotein + Tetrahydrofolate <=> NH3 + 5-10-Methylenetetrahydrofolate + Dihydrolipolprotein  (cytosol)
   Genes: mym:A176_000558

6. dihydrolipoylprotein:NAD+ oxidoreductase, EC 1.8.1.4
   Dihydrolipolprotein + NAD <=> Lipoylprotein + NADH + H+  (cytosol)
   Genes: ech:ECH_0509 or ech:ECH_0992

7. R09800, EC 3.5.4.44
   Ectoine + H2O <=> (2S)-2-acetamido-4-aminobutanoate  (cytosol)
   Genes: vna:PN96_17665

8. Aspartate Kinase, EC 2.7.2.4
   ATP + L-Aspartate <=> ADP + 4-Phospho-L-aspartate  (cytosol)
   Genes: ech:ECH_1001

9. Aspartate-Semialdehyde Dehydrogenase, EC 1.2.1.11
   4-Phospho-L-aspartate + NADPH + H+ <=> L-Aspartate4-semialdehyde + NADP + Phosphate  (cytosol)
   Genes: kci:CKCE_0405 or ech:ECH_0016

Subsystem: Glycine, serine and threonine metabolism